One subsystem of Path2Models BMID000000140654, a genome-scale metabolic model of Methylobacterium extorquens (strain DSM 5838 / DM4): 2 reactions and 1 gene.
The model assigns no subsystems; reactions are grouped by the KEGG pathway of their KEGG reaction, so a group may be only a fragment of its pathway. Arrows are two-way because the pipeline did not curate directions.

1. beta-D-Glucosyl-2-coumarinate glucohydrolase, EC 3.2.1.21
   H2O + cis-beta-D-glucosyl-2-hydroxycinnamate <-> cis-2-coumarate + D-glucopyranose  (intracellular)
   Genes: METD_RS14515 [METDI3242]

2. R04999
   H2O + coumarin <-> H(+) + cis-2-coumarate  (intracellular)

Subsystem: Phenylpropanoid biosynthesis